Central Metabolism in an organism or community that the file does not name
Subsystem of SRR9220474.asm1 (Gibbons-Lab/2021_microbiome_course_data), a genome-scale metabolic model of an organism or community that the file does not name. It holds 3 reactions and 3 genes.
The model file names no subsystems; reactions are grouped by the subsystem or pathway that their identifiers have in BiGG, VMH, KEGG or MetaCyc, so a group may be only a fragment of its pathway.

reaction | equation | compartment | EC | gene rule | PMID
1,3-propanediol dehydrogenase | 3-Hydroxypropanal + H+ + NADH <-> 1,3-Propanediol + NAD+ | cytosol | 1.1.1.202 | k141_21_257 | -
Fumarate reductase / succinate dehydrogenase (irreversible) (periplasmic, membrane potential dissipating) | 2 H+ [periplasm] + Menaquinone 8 [cytosol] + Succinate [cytosol] -> Fumarate [cytosol] + 2 H+ [cytosol] + Menaquinol 8 [cytosol] | several | - | k141_26_178 | -
Pyruvate,phosphate dikinase. | ATP + Phosphate + Pyruvate -> AMP + H+ + Phosphoenolpyruvate + Diphosphate | cytosol | 2.7.9.1 | k141_21_12 | -